One subsystem of 1163740.3 (emmamglass/PATHGENN), a genome-scale metabolic model of Helicobacter pylori Shi112: 14 reactions and 14 genes.
The model file names no subsystems; reactions are grouped by the subsystem or pathway that their identifiers have in BiGG, VMH, KEGG or MetaCyc, so a group may be only a fragment of its pathway.
Identifiers like hhp:HPSH112_05435 are KEGG genes, often of other species, which seem to stand in for this genome's matching genes.

reaction | equation | compartment | EC | gene rule | PMID
2-Dehydro-3-Deoxy-D-Gluconate-6-Phosphate D-Glyceraldehyde-3-Phosphate-Lyase | 2-Keto-3-deoxy-6-phosphogluconate ⇌ Pyruvate + Glyceraldehyde3-phosphate | cytosol | 4.1.2.-, 4.1.2.14 | hhp:HPSH112_05435 | -
Transketolase | D-Xylulose5-phosphate + alpha-D-Ribose 5-phosphate ⇌ Sedoheptulose7-phosphate + Glyceraldehyde3-phosphate | cytosol | 2.2.1.1 | hhp:HPSH112_02070 | -
D-Fructose 6-phosphate:D-glyceraldehyde-3-phosphate glycolaldehyde transferase | D-Xylulose5-phosphate + D-Erythrose4-phosphate ⇌ 6-O-phosphonato-beta-D-fructofuranose + Glyceraldehyde3-phosphate | cytosol | 2.2.1.1 | hhp:HPSH112_02070 | -
Transaldolase | Glyceraldehyde3-phosphate + Sedoheptulose7-phosphate ⇌ D-fructose-6-phosphate + D-Erythrose4-phosphate | cytosol | 2.2.1.2 | hhp:HPSH112_07570 | -
2-Deoxy-D-Ribose-5-Phosphate Acetaldehyde-Lyase (D-Glyceraldehyde-3-Phosphate-Forming) | deoxyribose-5-phosphate ⇌ Acetaldehyde + Glyceraldehyde3-phosphate | cytosol | 4.1.2.4 | tid:Thein_0176 | -
Phosphoglucomutase | Ribose 1-phosphate ⇌ alpha-D-Ribose 5-phosphate | cytosol | 5.4.2.2, 5.4.2.7 | hhp:HPSH112_06380 or hhp:HPSH112_05870 or stur:STURON_00823 | -
2-Deoxy-D-ribose 1-phosphate 1,5-phosphomutase | deoxyribose-1-phosphate ⇌ deoxyribose-5-phosphate | cytosol | 5.4.2.7 | hhp:HPSH112_05870 | -
5-phosphoribose isomerase | ribose-5-phosphate ⇌ D-Ribulose5-phosphate | cytosol | 5.3.1.6 | hhp:HPSH112_04160 | -
Phosphogluconate Dehydrogenase (Decarboxylating) | 6-Phospho-D-gluconate + NADP ⇌ D-Ribulose5-phosphate + NADPH + CO2 | cytosol | 1.1.1.351, 1.1.1.44 | snu:SPNA45_01674 | -
Erythrose-4-Phosphate Epimerase | D-Ribulose5-phosphate ⇌ D-Xylulose5-phosphate | cytosol | 5.1.3.1 | hhp:HPSH112_07855 | -
6-phosphoglucose dehydrogenase | NADP + beta-D-Glucose 6-phosphate ⇌ NADPH + H+ + 6-phospho-D-glucono-1-5-lactone | cytosol | 1.1.1.49 | hhp:HPSH112_05445 | -
6-Phosphogluconolactonase | 6-phospho-D-glucono-1-5-lactone + H2O ⇌ H+ + 6-Phospho-D-gluconate | cytosol | 3.1.1.31 | hhp:HPSH112_05450 | -
6-Phospho-D-gluconate hydro-lyase(2-dehydro-3-deoxy-6-phospho-D-gluconate-forming) | 6-Phospho-D-gluconate → 2-Dehydro-3-deoxy-D-galactonate 6-phosphate + H2O | cytosol | 4.2.1.12 | hhp:HPSH112_05440 | -
5-phosphoribose pyrophosphorylase | ATP + ribose-5-phosphate ⇌ AMP + H+ + PRPP | cytosol | 2.7.6.1 | hpo:HMPREF4655_20858 | -

Subsystem: Pentose phosphate pathway